One subsystem of AGORA2 Acinetobacter radioresistens SH164, a genome-scale metabolic model of Acinetobacter radioresistens SH164, version 2.01: 44 reactions and 49 genes.

1. Atrazine: acetone transferase
   2 Atrazine + O2 ⇌ 2 Acetone + 2 Deisopropylatrazine  (cytosol)
   Genes: WP_005019134.1

2. Deethylatrazine monooxygenase
   2 Deethylatrazine + O2 ⇌ 2 Acetone + 2 Deisopropyldeethylatrazine  (cytosol)
   Genes: WP_005019134.1

3. Deisopropylatrazine monooxygenase
   2 Deisopropylatrazine + O2 ⇌ 2 Acetaldehyde + 2 Deisopropyldeethylatrazine  (cytosol)
   Genes: WP_005019134.1

4. Atrazine: Deethylatrazine methyltransferase
   2 Atrazine + O2 ⇌ 2 Acetaldehyde + 2 Deethylatrazine  (cytosol)
   Genes: WP_005019134.1

5. fluoroacetaldehyde:L-threonine aldehydetransferase
   Fluoroacetaldehyde + L-threonine ⇌ 4-Fluoro-L-threonine + Acetaldehyde  (cytosol)
   Genes: argA

6. Acetophenone: carbon-dioxide ligase
   Acetylbenzene + CO2 ⇌ Benzoyl acetate + H+  (cytosol)
   Genes: WP_005404325.1

7. alcophosphamide:NAD+ oxidoreductase
   Aldophosphamide + H+ + NADH ⇌ Alcophosphamide + NAD+  (cytosol)
   Genes: WP_005404268.1 or HMPREF0018_RS04395 or WP_005015450.1 or WP_005015408.1 or HMPREF0018_RS08900 or mdh or WP_005015467.1 or HMPREF0018_RS08790 or DOM24_RS03275 or WP_005019968.1 or WP_005404681.1 or HMPREF0018_RS13215

8. 2-carboxybenzaldehyde dehydrogenase
   H2O + NAD+ + o-Formylbenzoic acid ⇌ 2 H+ + NADH + Phthalate  (cytosol)
   Genes: HMPREF0018_RS10665 or WP_005016718.1

9. Cyclohexylamine:oxygen oxidoreductase (deaminating)
   Cyclohexylamine + H2O + O2 → Cyclohexanone + Hydrogen peroxide + Ammonium  (cytosol)
   Genes: HMPREF0018_RS07150 or WP_005404423.1

10. (1-Hydroxycyclohexan-1-yl)acetyl-CoA cyclohexanone-lyase
   (1-Hydroxycyclohexan-1-yl)acetyl-CoA ⇌ Acetyl-CoA + Cyclohexanone + H+  (cytosol)
   Genes: WP_005016820.1 or HMPREF0018_RS10490

11. Acetyl-CoA:chloramphenicol O3-acetyltransferase
   Acetyl-CoA + Chloramphenicol ⇌ Chloramphenicol 3-acetate + CoA  (cytosol)
   Genes: WP_005016567.1 or HMPREF0018_RS10900

12. cyclohexane-1,2-dione acylhydrolase (decyclizing)
   6-Oxohexanoate + H+ ⇌ Cyclohexan-1,2-dione + H2O  (cytosol)
   Genes: HMPREF0018_RS06075 or fahA

13. Cyclohexane Reductase (NADH)
   Cyclohexane + H+ + NADH + O2 → Cyclohexanol + H2O + NAD+  (cytosol)
   Genes: WP_005019134.1

14. cis-2-Chloro-4-carboxymethylenebut-2-en-1,4-olide cis-trans-isomerase
   cis-2-Chlorodienelactone ⇌ trans-2-Chlorodienelactone  (cytosol)
   Genes: maiA or HMPREF0018_RS06070

15. 4-chlorophenol,NADPH:oxygen oxidoreductase (6-hydroxylating)
   H+ + NADPH + O2 + Parachlorophenol → 4-Chlorocatechol + H2O + NADP+  (cytosol)
   Genes: HMPREF0018_RS07025 or WP_005019320.1 or HMPREF0018_RS02115 or HMPREF0018_RS01740

16. cis-3-Chloro-2-propene-1-ol:NAD+ oxidoreductase
   cis-3-Chloro-2-propene-1-ol + NAD+ ⇌ cis-3-Chloroallyl aldehyde + H+ + NADH  (cytosol)
   Genes: WP_005015450.1 or WP_005404268.1 or HMPREF0018_RS04395 or mdh or WP_005015408.1 or HMPREF0018_RS08900 or DOM24_RS03275 or HMPREF0018_RS08790 or WP_005015467.1 or HMPREF0018_RS13215 or WP_005404681.1 or WP_005019968.1

17. Dichloromethane chloride-lyase (chloride-hydrolysing)
   Dichloromethane + H2O ⇌ 2 Hydrochloric Acid + formaldehyde  (cytosol)
   Genes: HMPREF0018_RS01360 or HMPREF0018_RS02865

18. formaldehyde:NAD+ oxidoreductase (mycothiol-formylating)
   formaldehyde + Mycothiol + NAD+ ⇌ H+ + NADH + S-Formylmycothiol  (cytosol)
   Genes: WP_005016718.1 or HMPREF0018_RS10665

19. 2,4-dichlorophenol,NADPH:oxygen oxidoreductase(6-hydroxylating)
   2,4-Dichlorophenol + H+ + NADPH + O2 → 3,5-Dichlorocatechol + H2O + NADP+  (cytosol)
   Genes: HMPREF0018_RS07025 or WP_005019320.1 or HMPREF0018_RS01740 or HMPREF0018_RS02115

20. 5,6-dihydro-5-fluorouracil amidohydrolase
   5,6-Dihydro-5-fluorouracil + H2O ⇌ alpha-Fluoro-beta-ureidopropionic acid + H+  (cytosol)
   Genes: HMPREF0018_RS02310

21. 5-deoxy-5-fluorocytidine aminohydrolase
   5-Deoxy-5-fluorocytidine + H2O + H+ ⇌ 5-Deoxy-5-fluorouridine + Ammonium  (cytosol)
   Genes: HMPREF0018_RS04055

22. 5-fluorouridine monophosphate:diphosphate phospho-alpha-D-ribosyl-transferase
   5-Fluorouracil + H+ + 5-Phospho-alpha-D-ribose 1-diphosphate ⇌ 5-Fluorouridine monophosphate + Diphosphate  (cytosol)
   Genes: purF or HMPREF0018_RS02350

23. ATP:guanidinoethyyl-methyl-phosphate phosphotransferase
   ATP + Guanidinoethyl methyl phosphate ⇌ ADP + H+ + N-Phosphoguanidinoethyl methyl phosphate  (cytosol)
   Genes: HMPREF0018_RS06285

24. 3-hydroxybenzaldehyde:NADP+ oxidoreductase
   3-Hydroxybenzaldehyde + H2O + NADP+ ⇌ 3-Hydroxybenzoate + 2 H+ + NADPH  (cytosol)
   Genes: DOM24_RS04625

25. Trichloroethanol:NAD+ Oxidoreductase, EC 1.1.1.1
   Chloral Hydrate + H+ + NADH → Trichloroethanol + H2O + NAD+  (cytosol)
   Genes: WP_005015450.1 or WP_005404268.1 or HMPREF0018_RS04395 or mdh or WP_005015408.1 or HMPREF0018_RS08900 or WP_005015467.1 or HMPREF0018_RS08790 or DOM24_RS03275 or WP_005019968.1 or HMPREF0018_RS13215 or WP_005404681.1

26. 4-Hydroxymethylsalicylaldehyde: NAD+ Oxidoreductase
   2-Hydroxy-4-hydroxymethyl-benzaldehyde + H2O + NAD+ ⇌ 4-Hydroxymethylsalicylate + 2 H+ + NADH  (cytosol)
   Genes: HMPREF0018_RS10665 or WP_005016718.1

27. 1-Hydroxy-2-naphthaldehyde: NAD+ Oxidoreductase
   1-Hydroxy-2-naphthaldehyde + H2O + NAD+ ⇌ 1-Hydroxy-2-naphthoate + 2 H+ + NADH  (cytosol)
   Genes: WP_005016718.1 or HMPREF0018_RS10665

28. 2-hydroxy-6-oxocyclohexane-1-carbonyl-CoA hydrolase (decyclizing)
   6-Oxo-2-hydroxycyclohexane-1-carboxyl-CoA + H2O ⇌ 3-Hydroxypimelyl-CoA + H+  (cytosol)
   Genes: WP_004682262.1 or WP_005018599.1 or HMPREF0018_RS05130 or HMPREF0018_RS03525

29. 4-hydroxy-5-phenyltetrahydro-1,3-oxazin-2-one:NAD+ oxidoreductase
   4-Hydroxy-5-phenyltetrahydro-1,3-oxazin-2-one + NAD+ ⇌ 5-Phenyl-1,3-oxazinane-2,4-dione + H+ + NADH  (cytosol)
   Genes: HMPREF0018_RS08900 or WP_005015408.1 or mdh or WP_005404268.1 or HMPREF0018_RS04395 or WP_005015450.1 or WP_005019968.1 or WP_005404681.1 or HMPREF0018_RS13215 or HMPREF0018_RS08790 or WP_005015467.1 or DOM24_RS03275

30. 3-Isopropylbut-3-enoyl-CoA thioesterase
   3-Isopropylbut-3-enoyl-CoA + H2O ⇌ 3-Isopropylbut-3-enoic acid + CoA + 2 H+  (cytosol)
   Genes: WP_005018599.1 or HMPREF0018_RS05130 or WP_004682262.1 or HMPREF0018_RS03525

31. 2-Ketocyclohexane-1-carboxyl-CoA Hydrolase
   2-Oxocyclohexane-1-carbonyl-CoA + H2O ⇌ 2 H+ + Pimeloyl-CoA  (cytosol)
   Genes: HMPREF0018_RS03525 or WP_005018599.1 or HMPREF0018_RS05130 or WP_004682262.1

32. p-Methylbenzaldehyde:NADP+ oxidoreductase
   H2O + NADP+ + p-Formyltoluene ⇌ 2 H+ + NADPH + Toluate  (cytosol)
   Genes: DOM24_RS04625

33. ATP:5-methyldeoxycytidine-5-phosphate phosphotransferase
   ATP + Deoxy-5-methylcytidylate ⇌ 5-Methyldeoxycytidine diphosphate + ADP  (cytosol)
   Genes: pyrH

34. 3-Methylsalicylaldehyde: NAD+ Oxidoreductase
   H2O + 2-Hydroxy-3-methylbenzaldehyde + NAD+ ⇌ 3-Methylsalicylate + 2 H+ + NADH  (cytosol)
   Genes: WP_005016718.1 or HMPREF0018_RS10665

35. 1-Naphthaldehyde: NAD+ Oxidoreductase
   1-Naphthaldehyde + H2O + NAD+ ⇌ alpha-Naphthoic acid + 2 H+ + NADH  (cytosol)
   Genes: HMPREF0018_RS10665 or WP_005016718.1

36. 2-Naphthaldehyde: NAD+ Oxidoreductase
   2-Naphthaldehyde + H2O + NAD+ ⇌ beta-Naphthoic acid + 2 H+ + NADH  (cytosol)
   Genes: WP_005016718.1 or HMPREF0018_RS10665

37. Penicillin hydrolase
   H2O + Penicillin ⇌ H+ + Penicilloic acid  (cytosol)
   Genes: HMPREF0018_RS02310

38. Pentanamide amidohydrolase
   H2O + Pentanamide ⇌ Valeric Acid + Ammonium  (cytosol)
   Genes: WP_005015269.1 or HMPREF0018_RS03285

39. Penicillin G Hydrolase
   H2O + Penicillin G → Benzylpenicilloic acid + H+  (cytosol)
   Genes: HMPREF0018_RS02310

40. 2-phenyl-1,3-propanediol monocarbamate:NAD+ oxidoreductase
   2-Phenyl-1,3-propanediol monocarbamate + NAD+ ⇌ 3-Carbamoyl-2-phenylpropionaldehyde + H+ + NADH  (cytosol)
   Genes: WP_005015467.1 or HMPREF0018_RS08790 or DOM24_RS03275 or WP_005019968.1 or WP_005404681.1 or HMPREF0018_RS13215 or WP_005404268.1 or HMPREF0018_RS04395 or WP_005015450.1 or HMPREF0018_RS08900 or WP_005015408.1 or mdh

41. trans-3-Chloro-2-propene-1-ol:NAD+ oxidoreductase
   NAD+ + trans-3-Chloro-2-propene-1-ol ⇌ H+ + NADH + trans-3-Chloroallyl aldehyde  (cytosol)
   Genes: WP_005015467.1 or HMPREF0018_RS08790 or DOM24_RS03275 or WP_005019968.1 or HMPREF0018_RS13215 or WP_005404681.1 or WP_005015450.1 or WP_005404268.1 or HMPREF0018_RS04395 or mdh or HMPREF0018_RS08900 or WP_005015408.1

42. toluene, ferredoxin:oxygen oxidoreductase
   Hydroxymethylbenzene|Phenylcarbinol|Phenylmethanol|Benzenemethanol|alpha-Hydroxytoluene|Benzyl alcohol + Oxidized ferredoxin + H2O ⇌ Reduced ferredoxin + O2 + Toluene  (cytosol)
   Genes: WP_005019134.1

43. 6-thioinosine 5-monophosphate:NAD+ oxidoreductase
   6-Thioinosine 5-monophosphate + H2O + NAD+ ⇌ 6-Thioxanthine 5-monophosphate + H+ + NADH  (cytosol)
   Genes: guaB

44. ATP:viomycin O-phosphotransferase
   ATP + Viomycin ⇌ ADP + H+ + O-Phosphoviomycin  (cytosol)
   Genes: WP_005404566.1 or WP_005015668.1

Genes: WP_005019134.1, WP_005404325.1, WP_005404268.1, HMPREF0018_RS04395, WP_005015450.1, WP_005015408.1, HMPREF0018_RS08900, mdh, WP_005015467.1, HMPREF0018_RS08790, DOM24_RS03275, WP_005019968.1, WP_005404681.1, HMPREF0018_RS13215, HMPREF0018_RS10665, WP_005016718.1, HMPREF0018_RS07150, WP_005404423.1, HMPREF0018_RS06075, fahA, WP_005016567.1, HMPREF0018_RS10900, maiA, HMPREF0018_RS06070, HMPREF0018_RS07025, WP_005019320.1, HMPREF0018_RS02115, HMPREF0018_RS01740, HMPREF0018_RS01360, HMPREF0018_RS02865, HMPREF0018_RS02310, HMPREF0018_RS04055, argA, purF, HMPREF0018_RS02350, HMPREF0018_RS06285, DOM24_RS04625, WP_005016820.1, HMPREF0018_RS10490, WP_004682262.1, WP_005018599.1, HMPREF0018_RS05130, HMPREF0018_RS03525, pyrH, WP_005015269.1, HMPREF0018_RS03285, guaB, WP_005404566.1, WP_005015668.1

Subsystem: Xenobiotics metabolism